AGORA2 Enterococcus faecium 505: Ascorbate and aldarate metabolism
Organism: Enterococcus faecium 505
3 reactions and 4 genes.

1. L-ascorbate 6-phosphate lactonase, EC 3.1.1.-
   L-ascorbate-6-phosphate + H2O -> 3-keto-L-gulonate-6-phosphate + H+  (cytosol)
   Genes: HMPREF1348_RS06760
   MetaNetX MNXR68413

2. galactarate dehydratase, EC 4.2.1.42
   D-Galactarate -> 5-Dehydro-4-deoxy-D-glucarate + H2O  (cytosol)
   Genes: HMPREF1348_RS15025 or WP_002292882.1
   MetaNetX MNXR2498

3. L-Gulono-1,4-lactone lactonohydrolase
   L-gulono-1,4-lactone + H2O <-> L-gulonate + H+  (cytosol)
   Genes: WP_010733145.1